Path2Models BMID000000141100: Linoleic acid metabolism
Organism: Dickeya dadantii (strain Ech703)
1 reaction and 1 gene.
The model assigns no subsystems; reactions are grouped by the KEGG pathway of their KEGG reaction, so a group may be only a fragment of its pathway. Arrows are two-way because the pipeline did not curate directions.

1. Phosphatidylcholine 2-acylhydrolase, EC 3.1.1.4
   linoleate + 1-acylglycerophosphocholine ⇌ a 1,2-diacyl-sn-glycero-3-phosphocholine + H2O  (intracellular)
   Genes: Dd703_0241